One subsystem of YL31 (AGStecher/OMM12-Resource), a genome-scale metabolic model of Flavonifractor plautii: 4 reactions and 3 genes.

1. N6-(1,2-dicarboxyethyl)AMP AMP-lyase (fumarate-forming), EC 4.3.2.2
   Adenylosuccinate <=> AMP + Fumarate  (cytosol)
   Genes: QQR05956_1
   KEGG R01083; MetaNetX MNXR95493

2. 1-(5'-Phosphoribosyl)-5-amino-4-(N-succinocarboxamide)-imidazole AMP-lyase, EC 4.3.2.2
   SAICAR <=> H+ + Fumarate + AICAR  (cytosol)
   Genes: QQR05956_1
   MetaNetX MNXR95494

3. NCAIR synthetase and NCAIR mutase
   ATP + H2CO3 + AIR => Phosphate + H+ + ADP + 5'-Phosphoribosyl-4-carboxy-5-aminoimidazole  (cytosol)
   Genes: QQR05125_1

4. 1-(5-Phosphoribosyl)-5-amino-4-carboxyimidazole:L-aspartate ligase (ADP-forming), EC 6.3.2.6
   ATP + L-Aspartate + 5'-Phosphoribosyl-4-carboxy-5-aminoimidazole => Phosphate + H+ + ADP + SAICAR  (cytosol)
   Genes: QQR06127_1
   MetaNetX MNXR103158

Genes: QQR05956_1, QQR06127_1, QQR05125_1

Subsystem: inosine-5'-phosphate biosynthesis III